Organism: Rattus norvegicus
Category: Metabolic

## Description
A triglyceride (TG, triacylglycerol, TAG, or triacylglyceride) is an ester derived from glycerol and three fatty acids. Triglycerides are the main constituents of body fat in humans and other animals, as well as vegetable fat. They are also present in the blood to enable the bidirectional transference of adipose fat and blood glucose from the liver, and are a major component of human skin oils (Wikipedia). De novo biosynthesis of triglycerides is also known as the phosphatidic acid pathway, and it is mainly associated with the liver and adipose tissue. All membrane-localized enzymes are coloured dark green in the image. First, dihydroxyacetone phosphate (or glycerone phosphate) from glycolysis is used by the cytosolic enzyme glycerol-3-phosphate dehydrogenase [NAD(+)] to synthesize sn-glycerol 3-phosphate. Second, the mitochondrial outer membrane enzyme glycerol-3-phosphate acyltransferase esterifies an acyl-group to the sn-1 position of sn-glycerol 3-phosphate to form 1-acyl-sn-glycerol 3-phosphate (lysophosphatidic acid or LPA). The next three steps are localized to the endoplasmic reticulum membrane. The enzyme 1-acyl-sn-glycerol-3-phosphate acyltransferase converts LPA into phosphatidic acid (1,2-diacyl-sn-glycerol 3-phosphate) by esterifying an acyl-group to the sn-2 position of the glycerol backbone. Next, magnesium-dependent phosphatidate phosphatase catalyzes the conversion of phosphatidic acid into diacylglycerol. Last, the enzyme diacylglycerol O-acyltransferase synthesizes triacylglycerol from diacylglycerol and a fatty acyl-CoA.

## Reactions and transport
1. NADH + Dihydroxyacetone phosphate + Hydrogen Ion => NAD + Glycerol 3-phosphate; enzyme: Glycerol-3-phosphate dehydrogenase [NAD(+)], cytoplasmic (Gpd1l)
2. Decanoyl-CoA + Glycerol 3-phosphate => Coenzyme A + LPA(10:0/0:0); enzyme: Glycerol-3-phosphate acyltransferase 2, mitochondrial (Gpat2)
3. Transport: LPA(10:0/0:0) [Mitochondrial Outer Membrane] => LPA(10:0/0:0) [Endoplasmic Reticulum Membrane]
4. Palmityl-CoA + LPA(10:0/0:0) => Coenzyme A + PA(10:0/16:0); enzyme: 1-acylglycerol-3-phosphate O-acyltransferase 1
5. Water + PA(10:0/16:0) => DG(10:0/16:0/0:0) + Phosphate; enzyme: Lipin 2
6. DG(10:0/16:0/0:0) + Isoheneicosanoyl-CoA => Coenzyme A + TG(10:0/16:0/i-21:0); enzyme: Diacylglycerol O-acyltransferase (Dgat1)

## Linked pathways
Glycolysis via Dihydroxyacetone phosphate

## Proteins
Glycerol-3-phosphate dehydrogenase [NAD(+)] (Gpd1l, D3ZAP9); Glycerol-3-phosphate acyltransferase 2, mitochondrial (Gpat2, D3ZI76); 1-acylglycerol-3-phosphate O-acyltransferase 1; Lipin 2; Diacylglycerol O-acyltransferase 1 (Dgat1, Q9ERM3)

## Metabolites
Coenzyme A; DG(10:0/16:0/0:0); Decanoyl-CoA; Dihydroxyacetone phosphate; Glycerol 3-phosphate; Hydrogen Ion; Isoheneicosanoyl-CoA; LPA(10:0/0:0); NAD; NADH; PA(10:0/16:0); Palmityl-CoA; Phosphate; TG(10:0/16:0/i-21:0); Water

Pathway: De Novo Triacylglycerol Biosynthesis TG(10:0/16:0/i-21:0) (SMP0104943, PW105984)